iMK_draft06 (jdtibochab/sensitivityAnalysis): Triacylglycerol biosynthesis (part 11 of 12)
Organism: an organism or community that the file does not name
1056 reactions and 4 genes.
The model file names no subsystems; reactions are grouped by the subsystem or pathway that their identifiers have in BiGG, VMH, KEGG or MetaCyc, so a group may be only a fragment of its pathway.

884. Phospholipid: diacylglycerol acyltransferase (16:0/20:5(5Z,8Z,11Z,14Z,17Z)/20:5(5Z,8Z,11Z,14Z,17Z))
   1,2-Diacyl-sn-glycerol(16:0/20:5(5Z,8Z,11Z,14Z,17Z)) + Phosphatidylcholine(18:0/20:5(5Z,8Z,11Z,14Z,17Z)) => 1-18:0-2-lysophosphatidylcholine + Triacylglycerol (16:0/20:5(5Z,8Z,11Z,14Z,17Z)/20:5(5Z,8Z,11Z,14Z,17Z))  (cytosol)
   Genes: CylT024712-RA or CylT028751-RA
   Note: Reaction included by getModelFromHomology

885. Phospholipid: diacylglycerol acyltransferase (16:0/20:5(5Z,8Z,11Z,14Z,17Z)/20:5(5Z,8Z,11Z,14Z,17Z))
   1,2-Diacyl-sn-glycerol(16:0/20:5(5Z,8Z,11Z,14Z,17Z)) + Phosphatidylcholine(18:1(9Z)/20:5(5Z,8Z,11Z,14Z,17Z)) => 1-18:1(9Z)-2-lysophosphatidylcholine + Triacylglycerol (16:0/20:5(5Z,8Z,11Z,14Z,17Z)/20:5(5Z,8Z,11Z,14Z,17Z))  (cytosol)
   Genes: CylT024712-RA or CylT028751-RA
   Note: Reaction included by getModelFromHomology

886. Phospholipid: diacylglycerol acyltransferase (16:0/20:5(5Z,8Z,11Z,14Z,17Z)/20:5(5Z,8Z,11Z,14Z,17Z))
   1,2-Diacyl-sn-glycerol(16:0/20:5(5Z,8Z,11Z,14Z,17Z)) + Phosphatidylcholine(20:5(5Z,8Z,11Z,14Z,17Z)/20:5(5Z,8Z,11Z,14Z,17Z)) => 1-20:5(5Z,8Z,11Z,14Z,17Z)-2-lysophosphatidylcholine + Triacylglycerol (16:0/20:5(5Z,8Z,11Z,14Z,17Z)/20:5(5Z,8Z,11Z,14Z,17Z))  (cytosol)
   Genes: CylT024712-RA or CylT028751-RA
   Note: Reaction included by getModelFromHomology

887. Phospholipid: diacylglycerol acyltransferase (16:0/20:5(5Z,8Z,11Z,14Z,17Z)/20:5(5Z,8Z,11Z,14Z,17Z))
   1,2-Diacyl-sn-glycerol(16:0/20:5(5Z,8Z,11Z,14Z,17Z)) + Phosphatidylcholine(22:6(4Z,7Z,10Z,13Z,16Z,19Z)/20:5(5Z,8Z,11Z,14Z,17Z)) => 1-22:6(4Z,7Z,10Z,13Z,16Z,19Z)-2-lysophosphatidylcholine + Triacylglycerol (16:0/20:5(5Z,8Z,11Z,14Z,17Z)/20:5(5Z,8Z,11Z,14Z,17Z))  (cytosol)
   Genes: CylT024712-RA or CylT028751-RA
   Note: Reaction included by getModelFromHomology

888. Phospholipid: diacylglycerol acyltransferase (16:0/20:5(5Z,8Z,11Z,14Z,17Z)/20:5(5Z,8Z,11Z,14Z,17Z))
   1,2-Diacyl-sn-glycerol(16:0/20:5(5Z,8Z,11Z,14Z,17Z)) + Phosphatidylcholine(18:2(9Z,12Z)/20:5(5Z,8Z,11Z,14Z,17Z)) => 1-18:2(9Z,12Z)-2-lysophosphatidylcholine + Triacylglycerol (16:0/20:5(5Z,8Z,11Z,14Z,17Z)/20:5(5Z,8Z,11Z,14Z,17Z))  (cytosol)
   Genes: CylT024712-RA or CylT028751-RA
   Note: Reaction included by getModelFromHomology

889. Phospholipid: diacylglycerol acyltransferase (16:0/20:5(5Z,8Z,11Z,14Z,17Z)/20:5(5Z,8Z,11Z,14Z,17Z))
   1,2-Diacyl-sn-glycerol(16:0/20:5(5Z,8Z,11Z,14Z,17Z)) + Phosphatidylethanolamine(14:0/20:5(5Z,8Z,11Z,14Z,17Z)) => 1-Acyl-sn-glycero-3-phosphoethanolamine (n-C14:0) + Triacylglycerol (16:0/20:5(5Z,8Z,11Z,14Z,17Z)/20:5(5Z,8Z,11Z,14Z,17Z))  (cytosol)
   Genes: CylT024712-RA or CylT028751-RA
   Note: Reaction included by getModelFromHomology

890. Phospholipid: diacylglycerol acyltransferase (16:0/20:5(5Z,8Z,11Z,14Z,17Z)/20:5(5Z,8Z,11Z,14Z,17Z))
   1,2-Diacyl-sn-glycerol(16:0/20:5(5Z,8Z,11Z,14Z,17Z)) + Phosphatidylethanolamine(16:0/20:5(5Z,8Z,11Z,14Z,17Z)) => 1-Acyl-sn-glycero-3-phosphoethanolamine (n-C16:0) + Triacylglycerol (16:0/20:5(5Z,8Z,11Z,14Z,17Z)/20:5(5Z,8Z,11Z,14Z,17Z))  (cytosol)
   Genes: CylT024712-RA or CylT028751-RA
   Note: Reaction included by getModelFromHomology

891. Phospholipid: diacylglycerol acyltransferase (16:0/20:5(5Z,8Z,11Z,14Z,17Z)/20:5(5Z,8Z,11Z,14Z,17Z))
   1,2-Diacyl-sn-glycerol(16:0/20:5(5Z,8Z,11Z,14Z,17Z)) + Phosphatidylethanolamine(16:1(9Z)/20:5(5Z,8Z,11Z,14Z,17Z)) => 1-Acyl-sn-glycero-3-phosphoethanolamine (n-C16:1) + Triacylglycerol (16:0/20:5(5Z,8Z,11Z,14Z,17Z)/20:5(5Z,8Z,11Z,14Z,17Z))  (cytosol)
   Genes: CylT024712-RA or CylT028751-RA
   Note: Reaction included by getModelFromHomology

892. Phospholipid: diacylglycerol acyltransferase (16:0/20:5(5Z,8Z,11Z,14Z,17Z)/20:5(5Z,8Z,11Z,14Z,17Z))
   1,2-Diacyl-sn-glycerol(16:0/20:5(5Z,8Z,11Z,14Z,17Z)) + Phosphatidylethanolamine(18:0/20:5(5Z,8Z,11Z,14Z,17Z)) => 1-Acyl-sn-glycero-3-phosphoethanolamine (n-C18:0) + Triacylglycerol (16:0/20:5(5Z,8Z,11Z,14Z,17Z)/20:5(5Z,8Z,11Z,14Z,17Z))  (cytosol)
   Genes: CylT024712-RA or CylT028751-RA
   Note: Reaction included by getModelFromHomology

893. Phospholipid: diacylglycerol acyltransferase (16:0/20:5(5Z,8Z,11Z,14Z,17Z)/20:5(5Z,8Z,11Z,14Z,17Z))
   1,2-Diacyl-sn-glycerol(16:0/20:5(5Z,8Z,11Z,14Z,17Z)) + Phosphatidylethanolamine(18:1(9Z)/20:5(5Z,8Z,11Z,14Z,17Z)) => 1-Acyl-sn-glycero-3-phosphoethanolamine (n-C18:1) + Triacylglycerol (16:0/20:5(5Z,8Z,11Z,14Z,17Z)/20:5(5Z,8Z,11Z,14Z,17Z))  (cytosol)
   Genes: CylT024712-RA or CylT028751-RA
   Note: Reaction included by getModelFromHomology

894. Phospholipid: diacylglycerol acyltransferase (16:0/20:5(5Z,8Z,11Z,14Z,17Z)/20:5(5Z,8Z,11Z,14Z,17Z))
   1,2-Diacyl-sn-glycerol(16:0/20:5(5Z,8Z,11Z,14Z,17Z)) + Phosphatidylethanolamine(20:5(5Z,8Z,11Z,14Z,17Z)/20:5(5Z,8Z,11Z,14Z,17Z)) => 1-20:5(5Z,8Z,11Z,14Z,17Z)-2-lysophosphatidylethanolamine + Triacylglycerol (16:0/20:5(5Z,8Z,11Z,14Z,17Z)/20:5(5Z,8Z,11Z,14Z,17Z))  (cytosol)
   Genes: CylT024712-RA or CylT028751-RA
   Note: Reaction included by getModelFromHomology

895. Phospholipid: diacylglycerol acyltransferase (16:0/20:5(5Z,8Z,11Z,14Z,17Z)/20:5(5Z,8Z,11Z,14Z,17Z))
   1,2-Diacyl-sn-glycerol(16:0/20:5(5Z,8Z,11Z,14Z,17Z)) + Phosphatidylethanolamine(22:6(4Z,7Z,10Z,13Z,16Z,19Z)/20:5(5Z,8Z,11Z,14Z,17Z)) => 1-22:6(4Z,7Z,10Z,13Z,16Z,19Z)-2-lysophosphatidylethanolamine + Triacylglycerol (16:0/20:5(5Z,8Z,11Z,14Z,17Z)/20:5(5Z,8Z,11Z,14Z,17Z))  (cytosol)
   Genes: CylT024712-RA or CylT028751-RA
   Note: Reaction included by getModelFromHomology

896. Phospholipid: diacylglycerol acyltransferase (16:0/20:5(5Z,8Z,11Z,14Z,17Z)/20:5(5Z,8Z,11Z,14Z,17Z))
   1,2-Diacyl-sn-glycerol(16:0/20:5(5Z,8Z,11Z,14Z,17Z)) + Phosphatidylethanolamine(18:2(9Z,12Z)/20:5(5Z,8Z,11Z,14Z,17Z)) => 1-18:2(9Z,12Z)-2-lysophosphatidylethanolamine + Triacylglycerol (16:0/20:5(5Z,8Z,11Z,14Z,17Z)/20:5(5Z,8Z,11Z,14Z,17Z))  (cytosol)
   Genes: CylT024712-RA or CylT028751-RA
   Note: Reaction included by getModelFromHomology

897. Phospholipid: diacylglycerol acyltransferase (16:1(9Z)/20:5(5Z,8Z,11Z,14Z,17Z)/16:1(9Z))
   1,2-Diacyl-sn-glycerol(16:1(9Z)/20:5(5Z,8Z,11Z,14Z,17Z)) + Phosphatidylcholine(14:0/16:1(9Z)) => 1-14:0-2-lysophosphatidylcholine + Triacylglycerol (16:1(9Z)/20:5(5Z,8Z,11Z,14Z,17Z)/16:1(9Z))  (cytosol)
   Genes: CylT024712-RA or CylT028751-RA
   Note: Reaction included by getModelFromHomology

898. Phospholipid: diacylglycerol acyltransferase (16:1(9Z)/20:5(5Z,8Z,11Z,14Z,17Z)/16:1(9Z))
   1,2-Diacyl-sn-glycerol(16:1(9Z)/20:5(5Z,8Z,11Z,14Z,17Z)) + Phosphatidylcholine(16:0/16:1(9Z)) => 1-16:0-2-lysophosphatidylcholine + Triacylglycerol (16:1(9Z)/20:5(5Z,8Z,11Z,14Z,17Z)/16:1(9Z))  (cytosol)
   Genes: CylT024712-RA or CylT028751-RA
   Note: Reaction included by getModelFromHomology

899. Phospholipid: diacylglycerol acyltransferase (16:1(9Z)/20:5(5Z,8Z,11Z,14Z,17Z)/16:1(9Z))
   1,2-Diacyl-sn-glycerol(16:1(9Z)/20:5(5Z,8Z,11Z,14Z,17Z)) + Phosphatidylcholine(16:1(9Z)/16:1(9Z)) => 1-16:1(9Z)-2-lysophosphatidylcholine + Triacylglycerol (16:1(9Z)/20:5(5Z,8Z,11Z,14Z,17Z)/16:1(9Z))  (cytosol)
   Genes: CylT024712-RA or CylT028751-RA
   Note: Reaction included by getModelFromHomology

900. Phospholipid: diacylglycerol acyltransferase (16:1(9Z)/20:5(5Z,8Z,11Z,14Z,17Z)/16:1(9Z))
   1,2-Diacyl-sn-glycerol(16:1(9Z)/20:5(5Z,8Z,11Z,14Z,17Z)) + Phosphatidylcholine(18:0/16:1(9Z)) => 1-18:0-2-lysophosphatidylcholine + Triacylglycerol (16:1(9Z)/20:5(5Z,8Z,11Z,14Z,17Z)/16:1(9Z))  (cytosol)
   Genes: CylT024712-RA or CylT028751-RA
   Note: Reaction included by getModelFromHomology

901. Phospholipid: diacylglycerol acyltransferase (16:1(9Z)/20:5(5Z,8Z,11Z,14Z,17Z)/16:1(9Z))
   1,2-Diacyl-sn-glycerol(16:1(9Z)/20:5(5Z,8Z,11Z,14Z,17Z)) + Phosphatidylcholine(18:1(9Z)/16:1(9Z)) => 1-18:1(9Z)-2-lysophosphatidylcholine + Triacylglycerol (16:1(9Z)/20:5(5Z,8Z,11Z,14Z,17Z)/16:1(9Z))  (cytosol)
   Genes: CylT024712-RA or CylT028751-RA
   Note: Reaction included by getModelFromHomology

902. Phospholipid: diacylglycerol acyltransferase (16:1(9Z)/20:5(5Z,8Z,11Z,14Z,17Z)/16:1(9Z))
   1,2-Diacyl-sn-glycerol(16:1(9Z)/20:5(5Z,8Z,11Z,14Z,17Z)) + Phosphatidylcholine(20:5(5Z,8Z,11Z,14Z,17Z)/16:1(9Z)) => 1-20:5(5Z,8Z,11Z,14Z,17Z)-2-lysophosphatidylcholine + Triacylglycerol (16:1(9Z)/20:5(5Z,8Z,11Z,14Z,17Z)/16:1(9Z))  (cytosol)
   Genes: CylT024712-RA or CylT028751-RA
   Note: Reaction included by getModelFromHomology

903. Phospholipid: diacylglycerol acyltransferase (16:1(9Z)/20:5(5Z,8Z,11Z,14Z,17Z)/16:1(9Z))
   1,2-Diacyl-sn-glycerol(16:1(9Z)/20:5(5Z,8Z,11Z,14Z,17Z)) + Phosphatidylcholine(22:6(4Z,7Z,10Z,13Z,16Z,19Z)/16:1(9Z)) => 1-22:6(4Z,7Z,10Z,13Z,16Z,19Z)-2-lysophosphatidylcholine + Triacylglycerol (16:1(9Z)/20:5(5Z,8Z,11Z,14Z,17Z)/16:1(9Z))  (cytosol)
   Genes: CylT024712-RA or CylT028751-RA
   Note: Reaction included by getModelFromHomology

904. Phospholipid: diacylglycerol acyltransferase (16:1(9Z)/20:5(5Z,8Z,11Z,14Z,17Z)/16:1(9Z))
   1,2-Diacyl-sn-glycerol(16:1(9Z)/20:5(5Z,8Z,11Z,14Z,17Z)) + Phosphatidylcholine(18:2(9Z,12Z)/16:1(9Z)) => 1-18:2(9Z,12Z)-2-lysophosphatidylcholine + Triacylglycerol (16:1(9Z)/20:5(5Z,8Z,11Z,14Z,17Z)/16:1(9Z))  (cytosol)
   Genes: CylT024712-RA or CylT028751-RA
   Note: Reaction included by getModelFromHomology

905. Phospholipid: diacylglycerol acyltransferase (16:1(9Z)/20:5(5Z,8Z,11Z,14Z,17Z)/16:1(9Z))
   1,2-Diacyl-sn-glycerol(16:1(9Z)/20:5(5Z,8Z,11Z,14Z,17Z)) + Phosphatidylethanolamine(14:0/16:1(9Z)) => 1-Acyl-sn-glycero-3-phosphoethanolamine (n-C14:0) + Triacylglycerol (16:1(9Z)/20:5(5Z,8Z,11Z,14Z,17Z)/16:1(9Z))  (cytosol)
   Genes: CylT024712-RA or CylT028751-RA
   Note: Reaction included by getModelFromHomology

906. Phospholipid: diacylglycerol acyltransferase (16:1(9Z)/20:5(5Z,8Z,11Z,14Z,17Z)/16:1(9Z))
   1,2-Diacyl-sn-glycerol(16:1(9Z)/20:5(5Z,8Z,11Z,14Z,17Z)) + Phosphatidylethanolamine(16:0/16:1(9Z)) => 1-Acyl-sn-glycero-3-phosphoethanolamine (n-C16:0) + Triacylglycerol (16:1(9Z)/20:5(5Z,8Z,11Z,14Z,17Z)/16:1(9Z))  (cytosol)
   Genes: CylT024712-RA or CylT028751-RA
   Note: Reaction included by getModelFromHomology

907. Phospholipid: diacylglycerol acyltransferase (16:1(9Z)/20:5(5Z,8Z,11Z,14Z,17Z)/16:1(9Z))
   1,2-Diacyl-sn-glycerol(16:1(9Z)/20:5(5Z,8Z,11Z,14Z,17Z)) + Phosphatidylethanolamine (dihexadec-9enoyl, n-C16:1) => 1-Acyl-sn-glycero-3-phosphoethanolamine (n-C16:1) + Triacylglycerol (16:1(9Z)/20:5(5Z,8Z,11Z,14Z,17Z)/16:1(9Z))  (cytosol)
   Genes: CylT024712-RA or CylT028751-RA
   Note: Reaction included by getModelFromHomology

908. Phospholipid: diacylglycerol acyltransferase (16:1(9Z)/20:5(5Z,8Z,11Z,14Z,17Z)/16:1(9Z))
   1,2-Diacyl-sn-glycerol(16:1(9Z)/20:5(5Z,8Z,11Z,14Z,17Z)) + Phosphatidylethanolamine(18:0/16:1(9Z)) => 1-Acyl-sn-glycero-3-phosphoethanolamine (n-C18:0) + Triacylglycerol (16:1(9Z)/20:5(5Z,8Z,11Z,14Z,17Z)/16:1(9Z))  (cytosol)
   Genes: CylT024712-RA or CylT028751-RA
   Note: Reaction included by getModelFromHomology

909. Phospholipid: diacylglycerol acyltransferase (16:1(9Z)/20:5(5Z,8Z,11Z,14Z,17Z)/16:1(9Z))
   1,2-Diacyl-sn-glycerol(16:1(9Z)/20:5(5Z,8Z,11Z,14Z,17Z)) + Phosphatidylethanolamine(18:1(9Z)/16:1(9Z)) => 1-Acyl-sn-glycero-3-phosphoethanolamine (n-C18:1) + Triacylglycerol (16:1(9Z)/20:5(5Z,8Z,11Z,14Z,17Z)/16:1(9Z))  (cytosol)
   Genes: CylT024712-RA or CylT028751-RA
   Note: Reaction included by getModelFromHomology

910. Phospholipid: diacylglycerol acyltransferase (16:1(9Z)/20:5(5Z,8Z,11Z,14Z,17Z)/16:1(9Z))
   1,2-Diacyl-sn-glycerol(16:1(9Z)/20:5(5Z,8Z,11Z,14Z,17Z)) + Phosphatidylethanolamine(20:5(5Z,8Z,11Z,14Z,17Z)/16:1(9Z)) => 1-20:5(5Z,8Z,11Z,14Z,17Z)-2-lysophosphatidylethanolamine + Triacylglycerol (16:1(9Z)/20:5(5Z,8Z,11Z,14Z,17Z)/16:1(9Z))  (cytosol)
   Genes: CylT024712-RA or CylT028751-RA
   Note: Reaction included by getModelFromHomology

911. Phospholipid: diacylglycerol acyltransferase (16:1(9Z)/20:5(5Z,8Z,11Z,14Z,17Z)/16:1(9Z))
   1,2-Diacyl-sn-glycerol(16:1(9Z)/20:5(5Z,8Z,11Z,14Z,17Z)) + Phosphatidylethanolamine(22:6(4Z,7Z,10Z,13Z,16Z,19Z)/16:1(9Z)) => 1-22:6(4Z,7Z,10Z,13Z,16Z,19Z)-2-lysophosphatidylethanolamine + Triacylglycerol (16:1(9Z)/20:5(5Z,8Z,11Z,14Z,17Z)/16:1(9Z))  (cytosol)
   Genes: CylT024712-RA or CylT028751-RA
   Note: Reaction included by getModelFromHomology

912. Phospholipid: diacylglycerol acyltransferase (16:1(9Z)/20:5(5Z,8Z,11Z,14Z,17Z)/16:1(9Z))
   1,2-Diacyl-sn-glycerol(16:1(9Z)/20:5(5Z,8Z,11Z,14Z,17Z)) + Phosphatidylethanolamine(18:2(9Z,12Z)/16:1(9Z)) => 1-18:2(9Z,12Z)-2-lysophosphatidylethanolamine + Triacylglycerol (16:1(9Z)/20:5(5Z,8Z,11Z,14Z,17Z)/16:1(9Z))  (cytosol)
   Genes: CylT024712-RA or CylT028751-RA
   Note: Reaction included by getModelFromHomology

913. Phospholipid: diacylglycerol acyltransferase (16:1(9Z)/16:1(9Z)/16:1(9Z))
   1,2-Diacyl-sn-glycerol (dihexadec-9-enoyl, n-C16:1) + Phosphatidylcholine(14:0/16:1(9Z)) => 1-14:0-2-lysophosphatidylcholine + Triacylglycerol (16:1(9Z)/16:1(9Z)/16:1(9Z))  (cytosol)
   Genes: CylT024712-RA or CylT028751-RA
   Note: Reaction included by getModelFromHomology

914. Phospholipid: diacylglycerol acyltransferase (16:1(9Z)/16:1(9Z)/16:1(9Z))
   1,2-Diacyl-sn-glycerol (dihexadec-9-enoyl, n-C16:1) + Phosphatidylcholine(16:0/16:1(9Z)) => 1-16:0-2-lysophosphatidylcholine + Triacylglycerol (16:1(9Z)/16:1(9Z)/16:1(9Z))  (cytosol)
   Genes: CylT024712-RA or CylT028751-RA
   Note: Reaction included by getModelFromHomology

915. Phospholipid: diacylglycerol acyltransferase (16:1(9Z)/16:1(9Z)/16:1(9Z))
   1,2-Diacyl-sn-glycerol (dihexadec-9-enoyl, n-C16:1) + Phosphatidylcholine(16:1(9Z)/16:1(9Z)) => 1-16:1(9Z)-2-lysophosphatidylcholine + Triacylglycerol (16:1(9Z)/16:1(9Z)/16:1(9Z))  (cytosol)
   Genes: CylT024712-RA or CylT028751-RA
   Note: Reaction included by getModelFromHomology

916. Phospholipid: diacylglycerol acyltransferase (16:1(9Z)/16:1(9Z)/16:1(9Z))
   1,2-Diacyl-sn-glycerol (dihexadec-9-enoyl, n-C16:1) + Phosphatidylcholine(18:0/16:1(9Z)) => 1-18:0-2-lysophosphatidylcholine + Triacylglycerol (16:1(9Z)/16:1(9Z)/16:1(9Z))  (cytosol)
   Genes: CylT024712-RA or CylT028751-RA
   Note: Reaction included by getModelFromHomology

917. Phospholipid: diacylglycerol acyltransferase (16:1(9Z)/16:1(9Z)/16:1(9Z))
   1,2-Diacyl-sn-glycerol (dihexadec-9-enoyl, n-C16:1) + Phosphatidylcholine(18:1(9Z)/16:1(9Z)) => 1-18:1(9Z)-2-lysophosphatidylcholine + Triacylglycerol (16:1(9Z)/16:1(9Z)/16:1(9Z))  (cytosol)
   Genes: CylT024712-RA or CylT028751-RA
   Note: Reaction included by getModelFromHomology

918. Phospholipid: diacylglycerol acyltransferase (16:1(9Z)/16:1(9Z)/16:1(9Z))
   1,2-Diacyl-sn-glycerol (dihexadec-9-enoyl, n-C16:1) + Phosphatidylcholine(20:5(5Z,8Z,11Z,14Z,17Z)/16:1(9Z)) => 1-20:5(5Z,8Z,11Z,14Z,17Z)-2-lysophosphatidylcholine + Triacylglycerol (16:1(9Z)/16:1(9Z)/16:1(9Z))  (cytosol)
   Genes: CylT024712-RA or CylT028751-RA
   Note: Reaction included by getModelFromHomology

919. Phospholipid: diacylglycerol acyltransferase (16:1(9Z)/16:1(9Z)/16:1(9Z))
   1,2-Diacyl-sn-glycerol (dihexadec-9-enoyl, n-C16:1) + Phosphatidylcholine(22:6(4Z,7Z,10Z,13Z,16Z,19Z)/16:1(9Z)) => 1-22:6(4Z,7Z,10Z,13Z,16Z,19Z)-2-lysophosphatidylcholine + Triacylglycerol (16:1(9Z)/16:1(9Z)/16:1(9Z))  (cytosol)
   Genes: CylT024712-RA or CylT028751-RA
   Note: Reaction included by getModelFromHomology

920. Phospholipid: diacylglycerol acyltransferase (16:1(9Z)/16:1(9Z)/16:1(9Z))
   1,2-Diacyl-sn-glycerol (dihexadec-9-enoyl, n-C16:1) + Phosphatidylcholine(18:2(9Z,12Z)/16:1(9Z)) => 1-18:2(9Z,12Z)-2-lysophosphatidylcholine + Triacylglycerol (16:1(9Z)/16:1(9Z)/16:1(9Z))  (cytosol)
   Genes: CylT024712-RA or CylT028751-RA
   Note: Reaction included by getModelFromHomology

921. Phospholipid: diacylglycerol acyltransferase (16:1(9Z)/16:1(9Z)/16:1(9Z))
   1,2-Diacyl-sn-glycerol (dihexadec-9-enoyl, n-C16:1) + Phosphatidylethanolamine(14:0/16:1(9Z)) => 1-Acyl-sn-glycero-3-phosphoethanolamine (n-C14:0) + Triacylglycerol (16:1(9Z)/16:1(9Z)/16:1(9Z))  (cytosol)
   Genes: CylT024712-RA or CylT028751-RA
   Note: Reaction included by getModelFromHomology

922. Phospholipid: diacylglycerol acyltransferase (16:1(9Z)/16:1(9Z)/16:1(9Z))
   1,2-Diacyl-sn-glycerol (dihexadec-9-enoyl, n-C16:1) + Phosphatidylethanolamine(16:0/16:1(9Z)) => 1-Acyl-sn-glycero-3-phosphoethanolamine (n-C16:0) + Triacylglycerol (16:1(9Z)/16:1(9Z)/16:1(9Z))  (cytosol)
   Genes: CylT024712-RA or CylT028751-RA
   Note: Reaction included by getModelFromHomology

923. Phospholipid: diacylglycerol acyltransferase (16:1(9Z)/16:1(9Z)/16:1(9Z))
   1,2-Diacyl-sn-glycerol (dihexadec-9-enoyl, n-C16:1) + Phosphatidylethanolamine (dihexadec-9enoyl, n-C16:1) => 1-Acyl-sn-glycero-3-phosphoethanolamine (n-C16:1) + Triacylglycerol (16:1(9Z)/16:1(9Z)/16:1(9Z))  (cytosol)
   Genes: CylT024712-RA or CylT028751-RA
   Note: Reaction included by getModelFromHomology

924. Phospholipid: diacylglycerol acyltransferase (16:1(9Z)/16:1(9Z)/16:1(9Z))
   1,2-Diacyl-sn-glycerol (dihexadec-9-enoyl, n-C16:1) + Phosphatidylethanolamine(18:0/16:1(9Z)) => 1-Acyl-sn-glycero-3-phosphoethanolamine (n-C18:0) + Triacylglycerol (16:1(9Z)/16:1(9Z)/16:1(9Z))  (cytosol)
   Genes: CylT024712-RA or CylT028751-RA
   Note: Reaction included by getModelFromHomology

925. Phospholipid: diacylglycerol acyltransferase (16:1(9Z)/16:1(9Z)/16:1(9Z))
   1,2-Diacyl-sn-glycerol (dihexadec-9-enoyl, n-C16:1) + Phosphatidylethanolamine(18:1(9Z)/16:1(9Z)) => 1-Acyl-sn-glycero-3-phosphoethanolamine (n-C18:1) + Triacylglycerol (16:1(9Z)/16:1(9Z)/16:1(9Z))  (cytosol)
   Genes: CylT024712-RA or CylT028751-RA
   Note: Reaction included by getModelFromHomology

926. Phospholipid: diacylglycerol acyltransferase (16:1(9Z)/16:1(9Z)/16:1(9Z))
   1,2-Diacyl-sn-glycerol (dihexadec-9-enoyl, n-C16:1) + Phosphatidylethanolamine(20:5(5Z,8Z,11Z,14Z,17Z)/16:1(9Z)) => 1-20:5(5Z,8Z,11Z,14Z,17Z)-2-lysophosphatidylethanolamine + Triacylglycerol (16:1(9Z)/16:1(9Z)/16:1(9Z))  (cytosol)
   Genes: CylT024712-RA or CylT028751-RA
   Note: Reaction included by getModelFromHomology

927. Phospholipid: diacylglycerol acyltransferase (16:1(9Z)/16:1(9Z)/16:1(9Z))
   1,2-Diacyl-sn-glycerol (dihexadec-9-enoyl, n-C16:1) + Phosphatidylethanolamine(22:6(4Z,7Z,10Z,13Z,16Z,19Z)/16:1(9Z)) => 1-22:6(4Z,7Z,10Z,13Z,16Z,19Z)-2-lysophosphatidylethanolamine + Triacylglycerol (16:1(9Z)/16:1(9Z)/16:1(9Z))  (cytosol)
   Genes: CylT024712-RA or CylT028751-RA
   Note: Reaction included by getModelFromHomology

928. Phospholipid: diacylglycerol acyltransferase (16:1(9Z)/16:1(9Z)/16:1(9Z))
   1,2-Diacyl-sn-glycerol (dihexadec-9-enoyl, n-C16:1) + Phosphatidylethanolamine(18:2(9Z,12Z)/16:1(9Z)) => 1-18:2(9Z,12Z)-2-lysophosphatidylethanolamine + Triacylglycerol (16:1(9Z)/16:1(9Z)/16:1(9Z))  (cytosol)
   Genes: CylT024712-RA or CylT028751-RA
   Note: Reaction included by getModelFromHomology

929. Phospholipid: diacylglycerol acyltransferase (16:1(9Z)/20:5(5Z,8Z,11Z,14Z,17Z)/20:5(5Z,8Z,11Z,14Z,17Z))
   1,2-Diacyl-sn-glycerol(16:1(9Z)/20:5(5Z,8Z,11Z,14Z,17Z)) + Phosphatidylcholine(14:0/20:5(5Z,8Z,11Z,14Z,17Z)) => 1-14:0-2-lysophosphatidylcholine + Triacylglycerol (16:1(9Z)/20:5(5Z,8Z,11Z,14Z,17Z)/20:5(5Z,8Z,11Z,14Z,17Z))  (cytosol)
   Genes: CylT024712-RA or CylT028751-RA
   Note: Reaction included by getModelFromHomology

930. Phospholipid: diacylglycerol acyltransferase (16:1(9Z)/20:5(5Z,8Z,11Z,14Z,17Z)/20:5(5Z,8Z,11Z,14Z,17Z))
   1,2-Diacyl-sn-glycerol(16:1(9Z)/20:5(5Z,8Z,11Z,14Z,17Z)) + Phosphatidylcholine(16:0/20:5(5Z,8Z,11Z,14Z,17Z)) => 1-16:0-2-lysophosphatidylcholine + Triacylglycerol (16:1(9Z)/20:5(5Z,8Z,11Z,14Z,17Z)/20:5(5Z,8Z,11Z,14Z,17Z))  (cytosol)
   Genes: CylT024712-RA or CylT028751-RA
   Note: Reaction included by getModelFromHomology

931. Phospholipid: diacylglycerol acyltransferase (16:1(9Z)/20:5(5Z,8Z,11Z,14Z,17Z)/20:5(5Z,8Z,11Z,14Z,17Z))
   1,2-Diacyl-sn-glycerol(16:1(9Z)/20:5(5Z,8Z,11Z,14Z,17Z)) + Phosphatidylcholine(16:1(9Z)/20:5(5Z,8Z,11Z,14Z,17Z)) => 1-16:1(9Z)-2-lysophosphatidylcholine + Triacylglycerol (16:1(9Z)/20:5(5Z,8Z,11Z,14Z,17Z)/20:5(5Z,8Z,11Z,14Z,17Z))  (cytosol)
   Genes: CylT024712-RA or CylT028751-RA
   Note: Reaction included by getModelFromHomology

932. Phospholipid: diacylglycerol acyltransferase (16:1(9Z)/20:5(5Z,8Z,11Z,14Z,17Z)/20:5(5Z,8Z,11Z,14Z,17Z))
   1,2-Diacyl-sn-glycerol(16:1(9Z)/20:5(5Z,8Z,11Z,14Z,17Z)) + Phosphatidylcholine(18:0/20:5(5Z,8Z,11Z,14Z,17Z)) => 1-18:0-2-lysophosphatidylcholine + Triacylglycerol (16:1(9Z)/20:5(5Z,8Z,11Z,14Z,17Z)/20:5(5Z,8Z,11Z,14Z,17Z))  (cytosol)
   Genes: CylT024712-RA or CylT028751-RA
   Note: Reaction included by getModelFromHomology

933. Phospholipid: diacylglycerol acyltransferase (16:1(9Z)/20:5(5Z,8Z,11Z,14Z,17Z)/20:5(5Z,8Z,11Z,14Z,17Z))
   1,2-Diacyl-sn-glycerol(16:1(9Z)/20:5(5Z,8Z,11Z,14Z,17Z)) + Phosphatidylcholine(18:1(9Z)/20:5(5Z,8Z,11Z,14Z,17Z)) => 1-18:1(9Z)-2-lysophosphatidylcholine + Triacylglycerol (16:1(9Z)/20:5(5Z,8Z,11Z,14Z,17Z)/20:5(5Z,8Z,11Z,14Z,17Z))  (cytosol)
   Genes: CylT024712-RA or CylT028751-RA
   Note: Reaction included by getModelFromHomology

934. Phospholipid: diacylglycerol acyltransferase (16:1(9Z)/20:5(5Z,8Z,11Z,14Z,17Z)/20:5(5Z,8Z,11Z,14Z,17Z))
   1,2-Diacyl-sn-glycerol(16:1(9Z)/20:5(5Z,8Z,11Z,14Z,17Z)) + Phosphatidylcholine(20:5(5Z,8Z,11Z,14Z,17Z)/20:5(5Z,8Z,11Z,14Z,17Z)) => 1-20:5(5Z,8Z,11Z,14Z,17Z)-2-lysophosphatidylcholine + Triacylglycerol (16:1(9Z)/20:5(5Z,8Z,11Z,14Z,17Z)/20:5(5Z,8Z,11Z,14Z,17Z))  (cytosol)
   Genes: CylT024712-RA or CylT028751-RA
   Note: Reaction included by getModelFromHomology

935. Phospholipid: diacylglycerol acyltransferase (16:1(9Z)/20:5(5Z,8Z,11Z,14Z,17Z)/20:5(5Z,8Z,11Z,14Z,17Z))
   1,2-Diacyl-sn-glycerol(16:1(9Z)/20:5(5Z,8Z,11Z,14Z,17Z)) + Phosphatidylcholine(22:6(4Z,7Z,10Z,13Z,16Z,19Z)/20:5(5Z,8Z,11Z,14Z,17Z)) => 1-22:6(4Z,7Z,10Z,13Z,16Z,19Z)-2-lysophosphatidylcholine + Triacylglycerol (16:1(9Z)/20:5(5Z,8Z,11Z,14Z,17Z)/20:5(5Z,8Z,11Z,14Z,17Z))  (cytosol)
   Genes: CylT024712-RA or CylT028751-RA
   Note: Reaction included by getModelFromHomology

936. Phospholipid: diacylglycerol acyltransferase (16:1(9Z)/20:5(5Z,8Z,11Z,14Z,17Z)/20:5(5Z,8Z,11Z,14Z,17Z))
   1,2-Diacyl-sn-glycerol(16:1(9Z)/20:5(5Z,8Z,11Z,14Z,17Z)) + Phosphatidylcholine(18:2(9Z,12Z)/20:5(5Z,8Z,11Z,14Z,17Z)) => 1-18:2(9Z,12Z)-2-lysophosphatidylcholine + Triacylglycerol (16:1(9Z)/20:5(5Z,8Z,11Z,14Z,17Z)/20:5(5Z,8Z,11Z,14Z,17Z))  (cytosol)
   Genes: CylT024712-RA or CylT028751-RA
   Note: Reaction included by getModelFromHomology

937. Phospholipid: diacylglycerol acyltransferase (16:1(9Z)/20:5(5Z,8Z,11Z,14Z,17Z)/20:5(5Z,8Z,11Z,14Z,17Z))
   1,2-Diacyl-sn-glycerol(16:1(9Z)/20:5(5Z,8Z,11Z,14Z,17Z)) + Phosphatidylethanolamine(14:0/20:5(5Z,8Z,11Z,14Z,17Z)) => 1-Acyl-sn-glycero-3-phosphoethanolamine (n-C14:0) + Triacylglycerol (16:1(9Z)/20:5(5Z,8Z,11Z,14Z,17Z)/20:5(5Z,8Z,11Z,14Z,17Z))  (cytosol)
   Genes: CylT024712-RA or CylT028751-RA
   Note: Reaction included by getModelFromHomology

938. Phospholipid: diacylglycerol acyltransferase (16:1(9Z)/20:5(5Z,8Z,11Z,14Z,17Z)/20:5(5Z,8Z,11Z,14Z,17Z))
   1,2-Diacyl-sn-glycerol(16:1(9Z)/20:5(5Z,8Z,11Z,14Z,17Z)) + Phosphatidylethanolamine(16:0/20:5(5Z,8Z,11Z,14Z,17Z)) => 1-Acyl-sn-glycero-3-phosphoethanolamine (n-C16:0) + Triacylglycerol (16:1(9Z)/20:5(5Z,8Z,11Z,14Z,17Z)/20:5(5Z,8Z,11Z,14Z,17Z))  (cytosol)
   Genes: CylT024712-RA or CylT028751-RA
   Note: Reaction included by getModelFromHomology

939. Phospholipid: diacylglycerol acyltransferase (16:1(9Z)/20:5(5Z,8Z,11Z,14Z,17Z)/20:5(5Z,8Z,11Z,14Z,17Z))
   1,2-Diacyl-sn-glycerol(16:1(9Z)/20:5(5Z,8Z,11Z,14Z,17Z)) + Phosphatidylethanolamine(16:1(9Z)/20:5(5Z,8Z,11Z,14Z,17Z)) => 1-Acyl-sn-glycero-3-phosphoethanolamine (n-C16:1) + Triacylglycerol (16:1(9Z)/20:5(5Z,8Z,11Z,14Z,17Z)/20:5(5Z,8Z,11Z,14Z,17Z))  (cytosol)
   Genes: CylT024712-RA or CylT028751-RA
   Note: Reaction included by getModelFromHomology

940. Phospholipid: diacylglycerol acyltransferase (16:1(9Z)/20:5(5Z,8Z,11Z,14Z,17Z)/20:5(5Z,8Z,11Z,14Z,17Z))
   1,2-Diacyl-sn-glycerol(16:1(9Z)/20:5(5Z,8Z,11Z,14Z,17Z)) + Phosphatidylethanolamine(18:0/20:5(5Z,8Z,11Z,14Z,17Z)) => 1-Acyl-sn-glycero-3-phosphoethanolamine (n-C18:0) + Triacylglycerol (16:1(9Z)/20:5(5Z,8Z,11Z,14Z,17Z)/20:5(5Z,8Z,11Z,14Z,17Z))  (cytosol)
   Genes: CylT024712-RA or CylT028751-RA
   Note: Reaction included by getModelFromHomology

941. Phospholipid: diacylglycerol acyltransferase (16:1(9Z)/20:5(5Z,8Z,11Z,14Z,17Z)/20:5(5Z,8Z,11Z,14Z,17Z))
   1,2-Diacyl-sn-glycerol(16:1(9Z)/20:5(5Z,8Z,11Z,14Z,17Z)) + Phosphatidylethanolamine(18:1(9Z)/20:5(5Z,8Z,11Z,14Z,17Z)) => 1-Acyl-sn-glycero-3-phosphoethanolamine (n-C18:1) + Triacylglycerol (16:1(9Z)/20:5(5Z,8Z,11Z,14Z,17Z)/20:5(5Z,8Z,11Z,14Z,17Z))  (cytosol)
   Genes: CylT024712-RA or CylT028751-RA
   Note: Reaction included by getModelFromHomology

942. Phospholipid: diacylglycerol acyltransferase (16:1(9Z)/20:5(5Z,8Z,11Z,14Z,17Z)/20:5(5Z,8Z,11Z,14Z,17Z))
   1,2-Diacyl-sn-glycerol(16:1(9Z)/20:5(5Z,8Z,11Z,14Z,17Z)) + Phosphatidylethanolamine(20:5(5Z,8Z,11Z,14Z,17Z)/20:5(5Z,8Z,11Z,14Z,17Z)) => 1-20:5(5Z,8Z,11Z,14Z,17Z)-2-lysophosphatidylethanolamine + Triacylglycerol (16:1(9Z)/20:5(5Z,8Z,11Z,14Z,17Z)/20:5(5Z,8Z,11Z,14Z,17Z))  (cytosol)
   Genes: CylT024712-RA or CylT028751-RA
   Note: Reaction included by getModelFromHomology

943. Phospholipid: diacylglycerol acyltransferase (16:1(9Z)/20:5(5Z,8Z,11Z,14Z,17Z)/20:5(5Z,8Z,11Z,14Z,17Z))
   1,2-Diacyl-sn-glycerol(16:1(9Z)/20:5(5Z,8Z,11Z,14Z,17Z)) + Phosphatidylethanolamine(22:6(4Z,7Z,10Z,13Z,16Z,19Z)/20:5(5Z,8Z,11Z,14Z,17Z)) => 1-22:6(4Z,7Z,10Z,13Z,16Z,19Z)-2-lysophosphatidylethanolamine + Triacylglycerol (16:1(9Z)/20:5(5Z,8Z,11Z,14Z,17Z)/20:5(5Z,8Z,11Z,14Z,17Z))  (cytosol)
   Genes: CylT024712-RA or CylT028751-RA
   Note: Reaction included by getModelFromHomology

944. Phospholipid: diacylglycerol acyltransferase (16:1(9Z)/20:5(5Z,8Z,11Z,14Z,17Z)/20:5(5Z,8Z,11Z,14Z,17Z))
   1,2-Diacyl-sn-glycerol(16:1(9Z)/20:5(5Z,8Z,11Z,14Z,17Z)) + Phosphatidylethanolamine(18:2(9Z,12Z)/20:5(5Z,8Z,11Z,14Z,17Z)) => 1-18:2(9Z,12Z)-2-lysophosphatidylethanolamine + Triacylglycerol (16:1(9Z)/20:5(5Z,8Z,11Z,14Z,17Z)/20:5(5Z,8Z,11Z,14Z,17Z))  (cytosol)
   Genes: CylT024712-RA or CylT028751-RA
   Note: Reaction included by getModelFromHomology

945. Phospholipid: diacylglycerol acyltransferase (20:5(5Z,8Z,11Z,14Z,17Z)/20:5(5Z,8Z,11Z,14Z,17Z)/20:4(5Z,8Z,11Z,14Z))
   1,2-Diacyl-sn-glycerol(20:5(5Z,8Z,11Z,14Z,17Z)/20:5(5Z,8Z,11Z,14Z,17Z)) + Phosphatidylcholine(14:0/20:4(5Z,8Z,11Z,14Z)) => 1-14:0-2-lysophosphatidylcholine + Triacylglycerol (20:5(5Z,8Z,11Z,14Z,17Z)/20:5(5Z,8Z,11Z,14Z,17Z)/20:4(5Z,8Z,11Z,14Z))  (cytosol)
   Genes: CylT024712-RA or CylT028751-RA
   Note: Reaction included by getModelFromHomology

946. Phospholipid: diacylglycerol acyltransferase (20:5(5Z,8Z,11Z,14Z,17Z)/20:5(5Z,8Z,11Z,14Z,17Z)/20:4(5Z,8Z,11Z,14Z))
   1,2-Diacyl-sn-glycerol(20:5(5Z,8Z,11Z,14Z,17Z)/20:5(5Z,8Z,11Z,14Z,17Z)) + Phosphatidylcholine(16:0/20:4(5Z,8Z,11Z,14Z)) => 1-16:0-2-lysophosphatidylcholine + Triacylglycerol (20:5(5Z,8Z,11Z,14Z,17Z)/20:5(5Z,8Z,11Z,14Z,17Z)/20:4(5Z,8Z,11Z,14Z))  (cytosol)
   Genes: CylT024712-RA or CylT028751-RA
   Note: Reaction included by getModelFromHomology

947. Phospholipid: diacylglycerol acyltransferase (20:5(5Z,8Z,11Z,14Z,17Z)/20:5(5Z,8Z,11Z,14Z,17Z)/20:4(5Z,8Z,11Z,14Z))
   1,2-Diacyl-sn-glycerol(20:5(5Z,8Z,11Z,14Z,17Z)/20:5(5Z,8Z,11Z,14Z,17Z)) + Phosphatidylcholine(16:1(9Z)/20:4(5Z,8Z,11Z,14Z)) => 1-16:1(9Z)-2-lysophosphatidylcholine + Triacylglycerol (20:5(5Z,8Z,11Z,14Z,17Z)/20:5(5Z,8Z,11Z,14Z,17Z)/20:4(5Z,8Z,11Z,14Z))  (cytosol)
   Genes: CylT024712-RA or CylT028751-RA
   Note: Reaction included by getModelFromHomology

948. Phospholipid: diacylglycerol acyltransferase (20:5(5Z,8Z,11Z,14Z,17Z)/20:5(5Z,8Z,11Z,14Z,17Z)/20:4(5Z,8Z,11Z,14Z))
   1,2-Diacyl-sn-glycerol(20:5(5Z,8Z,11Z,14Z,17Z)/20:5(5Z,8Z,11Z,14Z,17Z)) + Phosphatidylcholine(18:0/20:4(5Z,8Z,11Z,14Z)) => 1-18:0-2-lysophosphatidylcholine + Triacylglycerol (20:5(5Z,8Z,11Z,14Z,17Z)/20:5(5Z,8Z,11Z,14Z,17Z)/20:4(5Z,8Z,11Z,14Z))  (cytosol)
   Genes: CylT024712-RA or CylT028751-RA
   Note: Reaction included by getModelFromHomology

949. Phospholipid: diacylglycerol acyltransferase (20:5(5Z,8Z,11Z,14Z,17Z)/20:5(5Z,8Z,11Z,14Z,17Z)/20:4(5Z,8Z,11Z,14Z))
   1,2-Diacyl-sn-glycerol(20:5(5Z,8Z,11Z,14Z,17Z)/20:5(5Z,8Z,11Z,14Z,17Z)) + Phosphatidylcholine(18:2(9Z,12Z)/20:4(5Z,8Z,11Z,14Z)) => 1-18:2(9Z,12Z)-2-lysophosphatidylcholine + Triacylglycerol (20:5(5Z,8Z,11Z,14Z,17Z)/20:5(5Z,8Z,11Z,14Z,17Z)/20:4(5Z,8Z,11Z,14Z))  (cytosol)
   Genes: CylT024712-RA or CylT028751-RA
   Note: Reaction included by getModelFromHomology

950. Phospholipid: diacylglycerol acyltransferase (20:5(5Z,8Z,11Z,14Z,17Z)/20:5(5Z,8Z,11Z,14Z,17Z)/20:4(5Z,8Z,11Z,14Z))
   1,2-Diacyl-sn-glycerol(20:5(5Z,8Z,11Z,14Z,17Z)/20:5(5Z,8Z,11Z,14Z,17Z)) + Phosphatidylcholine(18:1(9Z)/20:4(5Z,8Z,11Z,14Z)) => 1-18:1(9Z)-2-lysophosphatidylcholine + Triacylglycerol (20:5(5Z,8Z,11Z,14Z,17Z)/20:5(5Z,8Z,11Z,14Z,17Z)/20:4(5Z,8Z,11Z,14Z))  (cytosol)
   Genes: CylT024712-RA or CylT028751-RA
   Note: Reaction included by getModelFromHomology

951. Phospholipid: diacylglycerol acyltransferase (20:5(5Z,8Z,11Z,14Z,17Z)/20:5(5Z,8Z,11Z,14Z,17Z)/20:4(5Z,8Z,11Z,14Z))
   1,2-Diacyl-sn-glycerol(20:5(5Z,8Z,11Z,14Z,17Z)/20:5(5Z,8Z,11Z,14Z,17Z)) + Phosphatidylcholine(20:5(5Z,8Z,11Z,14Z,17Z)/20:4(5Z,8Z,11Z,14Z)) => 1-20:5(5Z,8Z,11Z,14Z,17Z)-2-lysophosphatidylcholine + Triacylglycerol (20:5(5Z,8Z,11Z,14Z,17Z)/20:5(5Z,8Z,11Z,14Z,17Z)/20:4(5Z,8Z,11Z,14Z))  (cytosol)
   Genes: CylT024712-RA or CylT028751-RA
   Note: Reaction included by getModelFromHomology

952. Phospholipid: diacylglycerol acyltransferase (20:5(5Z,8Z,11Z,14Z,17Z)/20:5(5Z,8Z,11Z,14Z,17Z)/20:4(5Z,8Z,11Z,14Z))
   1,2-Diacyl-sn-glycerol(20:5(5Z,8Z,11Z,14Z,17Z)/20:5(5Z,8Z,11Z,14Z,17Z)) + Phosphatidylcholine(22:6(4Z,7Z,10Z,13Z,16Z,19Z)/20:4(5Z,8Z,11Z,14Z)) => 1-22:6(4Z,7Z,10Z,13Z,16Z,19Z)-2-lysophosphatidylcholine + Triacylglycerol (20:5(5Z,8Z,11Z,14Z,17Z)/20:5(5Z,8Z,11Z,14Z,17Z)/20:4(5Z,8Z,11Z,14Z))  (cytosol)
   Genes: CylT024712-RA or CylT028751-RA
   Note: Reaction included by getModelFromHomology

953. Phospholipid: diacylglycerol acyltransferase (20:5(5Z,8Z,11Z,14Z,17Z)/20:5(5Z,8Z,11Z,14Z,17Z)/20:4(5Z,8Z,11Z,14Z))
   1,2-Diacyl-sn-glycerol(20:5(5Z,8Z,11Z,14Z,17Z)/20:5(5Z,8Z,11Z,14Z,17Z)) + Phosphatidylethanolamine(14:0/20:4(5Z,8Z,11Z,14Z)) => 1-Acyl-sn-glycero-3-phosphoethanolamine (n-C14:0) + Triacylglycerol (20:5(5Z,8Z,11Z,14Z,17Z)/20:5(5Z,8Z,11Z,14Z,17Z)/20:4(5Z,8Z,11Z,14Z))  (cytosol)
   Genes: CylT024712-RA or CylT028751-RA
   Note: Reaction included by getModelFromHomology

954. Phospholipid: diacylglycerol acyltransferase (20:5(5Z,8Z,11Z,14Z,17Z)/20:5(5Z,8Z,11Z,14Z,17Z)/20:4(5Z,8Z,11Z,14Z))
   1,2-Diacyl-sn-glycerol(20:5(5Z,8Z,11Z,14Z,17Z)/20:5(5Z,8Z,11Z,14Z,17Z)) + Phosphatidylethanolamine(16:0/20:4(5Z,8Z,11Z,14Z)) => 1-Acyl-sn-glycero-3-phosphoethanolamine (n-C16:0) + Triacylglycerol (20:5(5Z,8Z,11Z,14Z,17Z)/20:5(5Z,8Z,11Z,14Z,17Z)/20:4(5Z,8Z,11Z,14Z))  (cytosol)
   Genes: CylT024712-RA or CylT028751-RA
   Note: Reaction included by getModelFromHomology

955. Phospholipid: diacylglycerol acyltransferase (20:5(5Z,8Z,11Z,14Z,17Z)/20:5(5Z,8Z,11Z,14Z,17Z)/20:4(5Z,8Z,11Z,14Z))
   1,2-Diacyl-sn-glycerol(20:5(5Z,8Z,11Z,14Z,17Z)/20:5(5Z,8Z,11Z,14Z,17Z)) + Phosphatidylethanolamine(16:1(9Z)/20:4(5Z,8Z,11Z,14Z)) => 1-Acyl-sn-glycero-3-phosphoethanolamine (n-C16:1) + Triacylglycerol (20:5(5Z,8Z,11Z,14Z,17Z)/20:5(5Z,8Z,11Z,14Z,17Z)/20:4(5Z,8Z,11Z,14Z))  (cytosol)
   Genes: CylT024712-RA or CylT028751-RA
   Note: Reaction included by getModelFromHomology

956. Phospholipid: diacylglycerol acyltransferase (20:5(5Z,8Z,11Z,14Z,17Z)/20:5(5Z,8Z,11Z,14Z,17Z)/20:4(5Z,8Z,11Z,14Z))
   1,2-Diacyl-sn-glycerol(20:5(5Z,8Z,11Z,14Z,17Z)/20:5(5Z,8Z,11Z,14Z,17Z)) + Phosphatidylethanolamine(18:0/20:4(5Z,8Z,11Z,14Z)) => 1-Acyl-sn-glycero-3-phosphoethanolamine (n-C18:0) + Triacylglycerol (20:5(5Z,8Z,11Z,14Z,17Z)/20:5(5Z,8Z,11Z,14Z,17Z)/20:4(5Z,8Z,11Z,14Z))  (cytosol)
   Genes: CylT024712-RA or CylT028751-RA
   Note: Reaction included by getModelFromHomology

957. Phospholipid: diacylglycerol acyltransferase (20:5(5Z,8Z,11Z,14Z,17Z)/20:5(5Z,8Z,11Z,14Z,17Z)/20:4(5Z,8Z,11Z,14Z))
   1,2-Diacyl-sn-glycerol(20:5(5Z,8Z,11Z,14Z,17Z)/20:5(5Z,8Z,11Z,14Z,17Z)) + Phosphatidylethanolamine(18:2(9Z,12Z)/20:4(5Z,8Z,11Z,14Z)) => 1-18:2(9Z,12Z)-2-lysophosphatidylethanolamine + Triacylglycerol (20:5(5Z,8Z,11Z,14Z,17Z)/20:5(5Z,8Z,11Z,14Z,17Z)/20:4(5Z,8Z,11Z,14Z))  (cytosol)
   Genes: CylT024712-RA or CylT028751-RA
   Note: Reaction included by getModelFromHomology

958. Phospholipid: diacylglycerol acyltransferase (20:5(5Z,8Z,11Z,14Z,17Z)/20:5(5Z,8Z,11Z,14Z,17Z)/20:4(5Z,8Z,11Z,14Z))
   1,2-Diacyl-sn-glycerol(20:5(5Z,8Z,11Z,14Z,17Z)/20:5(5Z,8Z,11Z,14Z,17Z)) + Phosphatidylethanolamine(18:1(9Z)/20:4(5Z,8Z,11Z,14Z)) => 1-Acyl-sn-glycero-3-phosphoethanolamine (n-C18:1) + Triacylglycerol (20:5(5Z,8Z,11Z,14Z,17Z)/20:5(5Z,8Z,11Z,14Z,17Z)/20:4(5Z,8Z,11Z,14Z))  (cytosol)
   Genes: CylT024712-RA or CylT028751-RA
   Note: Reaction included by getModelFromHomology

959. Phospholipid: diacylglycerol acyltransferase (20:5(5Z,8Z,11Z,14Z,17Z)/20:5(5Z,8Z,11Z,14Z,17Z)/20:4(5Z,8Z,11Z,14Z))
   1,2-Diacyl-sn-glycerol(20:5(5Z,8Z,11Z,14Z,17Z)/20:5(5Z,8Z,11Z,14Z,17Z)) + Phosphatidylethanolamine(20:5(5Z,8Z,11Z,14Z,17Z)/20:4(5Z,8Z,11Z,14Z)) => 1-20:5(5Z,8Z,11Z,14Z,17Z)-2-lysophosphatidylethanolamine + Triacylglycerol (20:5(5Z,8Z,11Z,14Z,17Z)/20:5(5Z,8Z,11Z,14Z,17Z)/20:4(5Z,8Z,11Z,14Z))  (cytosol)
   Genes: CylT024712-RA or CylT028751-RA
   Note: Reaction included by getModelFromHomology

960. Phospholipid: diacylglycerol acyltransferase (20:5(5Z,8Z,11Z,14Z,17Z)/20:5(5Z,8Z,11Z,14Z,17Z)/20:4(5Z,8Z,11Z,14Z))
   1,2-Diacyl-sn-glycerol(20:5(5Z,8Z,11Z,14Z,17Z)/20:5(5Z,8Z,11Z,14Z,17Z)) + Phosphatidylethanolamine(22:6(4Z,7Z,10Z,13Z,16Z,19Z)/20:4(5Z,8Z,11Z,14Z)) => 1-22:6(4Z,7Z,10Z,13Z,16Z,19Z)-2-lysophosphatidylethanolamine + Triacylglycerol (20:5(5Z,8Z,11Z,14Z,17Z)/20:5(5Z,8Z,11Z,14Z,17Z)/20:4(5Z,8Z,11Z,14Z))  (cytosol)
   Genes: CylT024712-RA or CylT028751-RA
   Note: Reaction included by getModelFromHomology

961. Phospholipid: diacylglycerol acyltransferase (20:5(5Z,8Z,11Z,14Z,17Z)/20:5(5Z,8Z,11Z,14Z,17Z)/20:5(5Z,8Z,11Z,14Z,17Z))
   1,2-Diacyl-sn-glycerol(20:5(5Z,8Z,11Z,14Z,17Z)/20:5(5Z,8Z,11Z,14Z,17Z)) + Phosphatidylcholine(14:0/20:5(5Z,8Z,11Z,14Z,17Z)) => 1-14:0-2-lysophosphatidylcholine + Triacylglycerol (20:5(5Z,8Z,11Z,14Z,17Z)/20:5(5Z,8Z,11Z,14Z,17Z)/20:5(5Z,8Z,11Z,14Z,17Z))  (cytosol)
   Genes: CylT024712-RA or CylT028751-RA
   Note: Reaction included by getModelFromHomology

962. Phospholipid: diacylglycerol acyltransferase (20:5(5Z,8Z,11Z,14Z,17Z)/20:5(5Z,8Z,11Z,14Z,17Z)/20:5(5Z,8Z,11Z,14Z,17Z))
   1,2-Diacyl-sn-glycerol(20:5(5Z,8Z,11Z,14Z,17Z)/20:5(5Z,8Z,11Z,14Z,17Z)) + Phosphatidylcholine(16:0/20:5(5Z,8Z,11Z,14Z,17Z)) => 1-16:0-2-lysophosphatidylcholine + Triacylglycerol (20:5(5Z,8Z,11Z,14Z,17Z)/20:5(5Z,8Z,11Z,14Z,17Z)/20:5(5Z,8Z,11Z,14Z,17Z))  (cytosol)
   Genes: CylT024712-RA or CylT028751-RA
   Note: Reaction included by getModelFromHomology

963. Phospholipid: diacylglycerol acyltransferase (20:5(5Z,8Z,11Z,14Z,17Z)/20:5(5Z,8Z,11Z,14Z,17Z)/20:5(5Z,8Z,11Z,14Z,17Z))
   1,2-Diacyl-sn-glycerol(20:5(5Z,8Z,11Z,14Z,17Z)/20:5(5Z,8Z,11Z,14Z,17Z)) + Phosphatidylcholine(16:1(9Z)/20:5(5Z,8Z,11Z,14Z,17Z)) => 1-16:1(9Z)-2-lysophosphatidylcholine + Triacylglycerol (20:5(5Z,8Z,11Z,14Z,17Z)/20:5(5Z,8Z,11Z,14Z,17Z)/20:5(5Z,8Z,11Z,14Z,17Z))  (cytosol)
   Genes: CylT024712-RA or CylT028751-RA
   Note: Reaction included by getModelFromHomology

964. Phospholipid: diacylglycerol acyltransferase (20:5(5Z,8Z,11Z,14Z,17Z)/20:5(5Z,8Z,11Z,14Z,17Z)/20:5(5Z,8Z,11Z,14Z,17Z))
   1,2-Diacyl-sn-glycerol(20:5(5Z,8Z,11Z,14Z,17Z)/20:5(5Z,8Z,11Z,14Z,17Z)) + Phosphatidylcholine(18:0/20:5(5Z,8Z,11Z,14Z,17Z)) => 1-18:0-2-lysophosphatidylcholine + Triacylglycerol (20:5(5Z,8Z,11Z,14Z,17Z)/20:5(5Z,8Z,11Z,14Z,17Z)/20:5(5Z,8Z,11Z,14Z,17Z))  (cytosol)
   Genes: CylT024712-RA or CylT028751-RA
   Note: Reaction included by getModelFromHomology

965. Phospholipid: diacylglycerol acyltransferase (20:5(5Z,8Z,11Z,14Z,17Z)/20:5(5Z,8Z,11Z,14Z,17Z)/20:5(5Z,8Z,11Z,14Z,17Z))
   1,2-Diacyl-sn-glycerol(20:5(5Z,8Z,11Z,14Z,17Z)/20:5(5Z,8Z,11Z,14Z,17Z)) + Phosphatidylcholine(18:1(9Z)/20:5(5Z,8Z,11Z,14Z,17Z)) => 1-18:1(9Z)-2-lysophosphatidylcholine + Triacylglycerol (20:5(5Z,8Z,11Z,14Z,17Z)/20:5(5Z,8Z,11Z,14Z,17Z)/20:5(5Z,8Z,11Z,14Z,17Z))  (cytosol)
   Genes: CylT024712-RA or CylT028751-RA
   Note: Reaction included by getModelFromHomology

966. Phospholipid: diacylglycerol acyltransferase (20:5(5Z,8Z,11Z,14Z,17Z)/20:5(5Z,8Z,11Z,14Z,17Z)/20:5(5Z,8Z,11Z,14Z,17Z))
   1,2-Diacyl-sn-glycerol(20:5(5Z,8Z,11Z,14Z,17Z)/20:5(5Z,8Z,11Z,14Z,17Z)) + Phosphatidylcholine(20:5(5Z,8Z,11Z,14Z,17Z)/20:5(5Z,8Z,11Z,14Z,17Z)) => 1-20:5(5Z,8Z,11Z,14Z,17Z)-2-lysophosphatidylcholine + Triacylglycerol (20:5(5Z,8Z,11Z,14Z,17Z)/20:5(5Z,8Z,11Z,14Z,17Z)/20:5(5Z,8Z,11Z,14Z,17Z))  (cytosol)
   Genes: CylT024712-RA or CylT028751-RA
   Note: Reaction included by getModelFromHomology